Fructose and mannose metabolism in Francisella tularensis subsp. tularensis TI0902
Subsystem of Path2Models BMID000000141413, a genome-scale metabolic model of Francisella tularensis subsp. tularensis TI0902. It holds 10 reactions and 6 genes.
The model assigns no subsystems; reactions are grouped by the KEGG pathway of their KEGG reaction, so a group may be only a fragment of its pathway. Arrows are two-way because the pipeline did not curate directions.

reaction | equation | compartment | EC | gene rule | PMID
D-fructose-1,6-bisphosphate D-glyceraldehyde-3-phosphate-lyase (glycerone-phosphate-forming) | D-fructofuranose 1,6-bisphosphate(4-) <=> D-glyceraldehyde 3-phosphate + glycerone phosphate | intracellular | 4.1.2.13 | FTV_1305 | -
D-glyceraldehyde-3-phosphate aldose-ketose-isomerase | glycerone phosphate <=> D-glyceraldehyde 3-phosphate | intracellular | 5.3.1.1 | FTV_0076 | -
D-Fructose 1-phosphate D-glyceraldehyde-3-phosphate-lyase | D-glyceraldehyde + glycerone phosphate <=> D-fructofuranose 1-phosphate(2-) | intracellular | 4.1.2.13 | FTV_1305 | -
D-Fructose-1,6-bisphosphate 1-phosphohydrolase | H2O + D-fructofuranose 1,6-bisphosphate(4-) <=> beta-D-fructofuranose 6-phosphate(2-) + phosphate | intracellular | 3.1.3.11 | FTV_1552 | -
ATP:D-fructose 6-phosphotransferase | H(+) + ADP + beta-D-fructofuranose 6-phosphate(2-) <=> beta-D-fructofuranose + ATP | intracellular | 2.7.1.1, 2.7.1.4 | FTV_1273 | -
ATP:D-fructose-6-phosphate 1-phosphotransferase | H(+) + D-fructofuranose 1,6-bisphosphate(4-) + ADP <=> ATP + beta-D-fructofuranose 6-phosphate(2-) | intracellular | 2.7.1.11 | FTV_1552 | -
diphosphate:D-fructose-6-phosphate 1-phosphotransferase | H(+) + D-fructofuranose 1,6-bisphosphate(4-) + phosphate <=> diphosphate(3-) + beta-D-fructofuranose 6-phosphate(2-) | intracellular | 2.7.1.90 | FTV_1552 | -
GTP:alpha-D-mannose-1-phosphate guanylyltransferase | H(+) + GTP + alpha-D-mannose 1-phosphate(2-) <=> diphosphate(3-) + GDP-alpha-D-mannose | intracellular | 2.7.7.13 | FTV_1383 | -
GDP:D-mannose-1-phosphate guanylyltransferase | H(+) + GDP-alpha-D-mannose + phosphate <=> H(+) + GDP(2-) + alpha-D-mannose 1-phosphate(2-) | intracellular | 2.7.7.22 | FTV_1383 | -
D-mannose 6-phosphate 1,6-phosphomutase | alpha-D-mannose 1-phosphate(2-) <=> D-mannopyranose 6-phosphate(2-) | intracellular | 5.4.2.8 | FTV_1382 | -